Cardiolipin Biosynthesis CL(16:0/20:4(5Z,8Z,11Z,14Z)/18:1(9Z)/16:0) (SMP0027318, PW028195)

Organism: Homo sapiens
Category: Metabolite Pathway / Metabolic

Summary
Cardiolipin (CL) is an important component of the inner mitochondrial membrane where it constitutes about 20% of the total lipid composition. It is essential for the optimal function of numerous enzymes that are involved in mitochondrial energy metabolism. (Wikipedia) Cardiolipin biosynthesis occurs mainly in the mitochondria, but there also exists an alternative synthesis route for CDP-diacylglycerol that takes place in the endoplasmic reticulum. This second route may supplement this pathway. All membrane-localized enzymes are coloured dark green in the image. First, dihydroxyacetone phosphate (or glycerone phosphate) from glycolysis is used by the cytosolic enzyme glycerol-3-phosphate dehydrogenase [NAD(+)] to synthesize sn-glycerol 3-phosphate. Second, the mitochondrial outer membrane enzyme glycerol-3-phosphate acyltransferase esterifies an acyl-group to the sn-1 position of sn-glycerol 3-phosphate to form 1-acyl-sn-glycerol 3-phosphate (lysophosphatidic acid or LPA). Third, the enzyme 1-acyl-sn-glycerol-3-phosphate acyltransferase converts LPA into phosphatidic acid (PA or 1,2-diacyl-sn-glycerol 3-phosphate) by esterifying an acyl-group to the sn-2 position of the glycerol backbone. PA is then transferred to the inner mitochondrial membrane to continue cardiolipin synthesis. Fourth, magnesium-dependent phosphatidate cytidylyltransferase catalyzes the conversion of PA into CDP-diacylglycerol. Fifth, CDP-diacylglycerol--glycerol-3-phosphate 3-phosphatidyltransferase synthesizes phosphatidylglycerophosphate (PGP). Sixth, phosphatidylglycerophosphatase and protein-tyrosine phosphatase dephosphorylates PGP to form phosphatidylglycerol (PG). Last, cardiolipin synthase catalyzes the synthesis of cardiolipin by transferring a phosphatidyl group from a second CDP-diacylglycerol to PG. It requires a divalent metal cation cofactor.

Proteins
Phosphatidate cytidylyltransferase 2 (CDS2, O95674); Cardiolipin synthase (CRLS1, Q9UJA2); CDP-diacylglycerol--glycerol-3-phosphate 3-phosphatidyltransferase, mitochondrial (PGS1, Q32NB8); Glycerol-3-phosphate acyltransferase 1, mitochondrial (GPAM, Q9HCL2); Glycerol-3-phosphate dehydrogenase [NAD(+)], cytoplasmic (GPD1, P21695); Phosphatidylglycerophosphatase and protein-tyrosine phosphatase 1 (PTPMT1, Q8WUK0); 1-acyl-sn-glycerol-3-phosphate acyltransferase epsilon (AGPAT5, Q9NUQ2)

Metabolites
Arachidonyl-CoA; CDP-DG(16:0/20:4(5Z,8Z,11Z,14Z)); CDP-DG(18:1(9Z)/16:0); CL(16:0/20:4(5Z,8Z,11Z,14Z)/18:1(9Z)/16:0); Coenzyme A; Cytidine monophosphate; Cytidine triphosphate; Dihydroxyacetone phosphate; Glycerol 3-phosphate; Hydrogen Ion; LPA(16:0/0:0); NAD; NADH; PA(16:0/20:4(5Z,8Z,11Z,14Z)); PG(16:0/20:4(5Z,8Z,11Z,14Z)); PGP(16:0/20:4(5Z,8Z,11Z,14Z)); Palmityl-CoA; Phosphate; Pyrophosphate; Water

Reactions
1. NADH + Dihydroxyacetone phosphate + Hydrogen Ion => NAD + Glycerol 3-phosphate; catalyst: Glycerol-3-phosphate dehydrogenase [NAD(+)], cytoplasmic (GPD1)
2. Palmityl-CoA + Glycerol 3-phosphate => Coenzyme A + LPA(16:0/0:0); catalyst: Glycerol-3-phosphate acyltransferase 1, mitochondrial (GPAM)
3. Arachidonyl-CoA + LPA(16:0/0:0) => Coenzyme A + PA(16:0/20:4(5Z,8Z,11Z,14Z)); catalyst: 1-acyl-sn-glycerol-3-phosphate acyltransferase epsilon (AGPAT5)
4. Cytidine triphosphate + PA(16:0/20:4(5Z,8Z,11Z,14Z)) => CDP-DG(16:0/20:4(5Z,8Z,11Z,14Z)) + Pyrophosphate; catalyst: Phosphatidate cytidylyltransferase 2 (CDS2); EC 2.7.7.41
5. CDP-DG(16:0/20:4(5Z,8Z,11Z,14Z)) + Glycerol 3-phosphate => Cytidine monophosphate + PGP(16:0/20:4(5Z,8Z,11Z,14Z)); catalyst: CDP-diacylglycerol--glycerol-3-phosphate 3-phosphatidyltransferase, mitochondrial (PGS1); EC 2.7.8.5
6. Water + PGP(16:0/20:4(5Z,8Z,11Z,14Z)) => PG(16:0/20:4(5Z,8Z,11Z,14Z)) + Phosphate; catalyst: Phosphatidylglycerophosphatase and protein-tyrosine phosphatase 1 (PTPMT1)
7. CDP-DG(18:1(9Z)/16:0) + PG(16:0/20:4(5Z,8Z,11Z,14Z)) => Cytidine monophosphate + CL(16:0/20:4(5Z,8Z,11Z,14Z)/18:1(9Z)/16:0); catalyst: Cardiolipin synthase (CRLS1)

Linked pathways
Glycolysis via Dihydroxyacetone phosphate

References
PMID 16678169, PMID 21173190, PMID 22409430, PMID 18238778, PMID 16460752, PMID 24549054, PMID 7772607, PMID 14702039, PMID 17974005